Path2Models BMID000000142815: Galactose metabolism
Organism: Helicobacter pylori Rif1
5 reactions and 4 genes.
The model assigns no subsystems; reactions are grouped by the KEGG pathway of their KEGG reaction, so a group may be only a fragment of its pathway. Arrows are two-way because the pipeline did not curate directions.

1. alpha-D-Glucose 1-phosphate 1,6-phosphomutase, EC 5.4.2.10, 5.4.2.2, 5.4.2.5, 5.4.2.6, 5.4.2.8
   alpha-D-glucose 6-phosphate(2-) <-> alpha-D-glucose 1-phosphate(2-)  (intracellular)
   Genes: C695_06600

2. UTP:alpha-D-glucose-1-phosphate uridylyltransferase, EC 2.7.7.9
   H(+) + diphosphate(3-) + UDP-D-glucose(2-) <-> H(+) + UTP (3-) + alpha-D-glucose 1-phosphate(2-)  (intracellular)
   Genes: C695_03345

3. ATP:alpha-D-glucose 6-phosphotransferase, EC 2.7.1.1, 2.7.1.2
   H(+) + alpha-D-glucose 6-phosphate(2-) + ADP <-> ATP + alpha-D-glucose  (intracellular)
   Genes: C695_05695

4. alpha-D-Glucose 6-phosphate phosphohydrolase, EC 3.1.3.9
   H2O + alpha-D-glucose 6-phosphate(2-) <-> phosphate + alpha-D-glucose  (intracellular)
   Genes: C695_05695

5. UDP-glucose 4-epimerase, EC 5.1.3.2
   UDP-D-glucose(2-) <-> UDP-alpha-D-galactose  (intracellular)
   Genes: C695_01825